Propanoate metabolism - Bacillus sp. A260
KEGG pathway baaz00640
Organism: Bacillus sp. A260 (Prokaryotes > Bacteria > Bacilli > Bacillus)
Genes are placed on KEGG's reference pathway by orthology. The organism may not use every step.
Only part of this genome's gene assignments is listed here.
Class: Metabolism > Carbohydrate metabolism

## Reactions
Propanoyl-CoA <=> Propenoyl-CoA. Electron-transferring flavoprotein + Propanoyl-CoA <=> Reduced electron-transferring flavoprotein + Propenoyl-CoA (R04432, EC 1.3.8.1). Catalysed by butyryl-CoA dehydrogenase: acdA (GD442_26085).
3-Oxopropanoate => Acetyl-CoA. 3-Oxopropanoate + CoA + NAD+ <=> Acetyl-CoA + CO2 + NADH + H+ (R00705, EC 1.2.1.18, 1.2.1.27). Catalysed by malonate-semialdehyde dehydrogenase (acetylating) / methylmalonate-semialdehyde dehydrogenase: mmsA (GD442_10980).
3-Oxopropanoate => Acetyl-CoA. 3-Oxopropanoate + CoA + NADP+ <=> Acetyl-CoA + CO2 + NADPH + H+ (R00706, EC 1.2.1.18). Catalysed by malonate-semialdehyde dehydrogenase (acetylating) / methylmalonate-semialdehyde dehydrogenase: mmsA.
Oxaloacetate + Propanoyl-CoA <=> 2-Methylcitrate. 2-Methylcitrate + CoA <=> Propanoyl-CoA + Oxaloacetate + H2O (R00931, EC 2.3.3.5). Catalysed by 2-methylcitrate synthase: citZ (GD442_22545).
2-Methylcitrate => (Z)-But-2-ene-1,2,3-tricarboxylate. 2-Methylcitrate <=> (Z)-But-2-ene-1,2,3-tricarboxylate + H2O (R04424, EC 4.2.1.79). Catalysed by 2-methylcitrate dehydratase: prpD (GD442_10960).
(2S,3R)-3-Hydroxybutane-1,2,3-tricarboxylate <=> Succinate. (2S,3R)-3-Hydroxybutane-1,2,3-tricarboxylate <=> Pyruvate + Succinate (R00409, EC 4.1.3.30). Catalysed by isocitrate/methylisocitrate lyase: aceA (GD442_05585); methylisocitrate lyase: prpB (GD442_10965).
Propanoyl-CoA <=> Propionyladenylate. Propionyladenylate + CoA <=> AMP + Propanoyl-CoA (R00926, EC 6.2.1.1). Catalysed by acetyl-CoA synthetase: acsA (GD442_22880).
Propionyladenylate <=> Propanoate. ATP + Propanoate <=> Diphosphate + Propionyladenylate (R01354, EC 6.2.1.1). Catalysed by acetyl-CoA synthetase: acsA.
Propanoyl phosphate <=> Propanoyl-CoA. Propanoyl-CoA + Orthophosphate <=> Propanoyl phosphate + CoA (R00921, EC 2.3.1.8). Catalysed by phosphate acetyltransferase: pta (GD442_26300).
2-Oxobutanoate <=> Propanoyl-CoA. 2-Oxobutanoate + CoA <=> Propanoyl-CoA + Formate (R06987, EC 2.3.1.54). Catalysed by formate C-acetyltransferase: pflB (GD442_02510).
Thiamin diphosphate + 2-Oxobutanoate => 2-(alpha-Hydroxypropyl)thiamine diphosphate. 2-Oxobutanoate + Thiamin diphosphate <=> 2-(alpha-Hydroxypropyl)thiamine diphosphate + CO2 (R10996, EC 1.2.4.4). Catalysed by 2-oxoisovalerate dehydrogenase E1 component subunit alpha: bfmBAA (GD442_20095); 2-oxoisovalerate dehydrogenase E1 component subunit beta: bfmBAB (GD442_20090).
2-(alpha-Hydroxypropyl)thiamine diphosphate + Enzyme N6-(lipoyl)lysine <=> Enzyme N6-(S-propyldihydrolipoyl)lysine + Thiamin diphosphate (R10997, EC 1.2.4.4). Catalysed by 2-oxoisovalerate dehydrogenase E1 component subunit alpha: bfmBAA; 2-oxoisovalerate dehydrogenase E1 component subunit beta: bfmBAB.
Enzyme N6-(dihydrolipoyl)lysine => Enzyme N6-(lipoyl)lysine. Enzyme N6-(dihydrolipoyl)lysine + NAD+ <=> Enzyme N6-(lipoyl)lysine + NADH + H+ (R07618, EC 1.8.1.4). Catalysed by dihydrolipoyl dehydrogenase: lpdA (GD442_12980), lpdA (GD442_19115), lpdA (GD442_20100).
Propanoate <=> Propanoyl phosphate. ATP + Propanoate <=> ADP + Propanoyl phosphate (R01353, EC 2.7.2.1). Catalysed by acetate kinase: ackA (GD442_22765).
beta-Alanine <=> 3-Oxopropanoate. beta-Alanine + 2-Oxoglutarate <=> 3-Oxopropanoate + L-Glutamate (R00908, EC 2.6.1.19). Catalysed by 4-aminobutyrate aminotransferase / (S)-3-amino-2-methylpropionate transaminase / 5-aminovalerate transaminase: gabT (GD442_01855).
Acetyl-CoA => Malonyl-CoA. ATP + Acetyl-CoA + HCO3- <=> ADP + Orthophosphate + Malonyl-CoA (R00742, EC 6.4.1.2). Catalysed by acetyl-CoA carboxylase biotin carboxyl carrier protein: GD442_11920.
(S)-Methylmalonate semialdehyde => Propanoyl-CoA. (S)-Methylmalonate semialdehyde + CoA + NAD+ <=> Propanoyl-CoA + CO2 + NADH + H+ (R00935, EC 1.2.1.27). Catalysed by malonate-semialdehyde dehydrogenase (acetylating) / methylmalonate-semialdehyde dehydrogenase: mmsA.
Succinate <=> Succinyl-CoA. ATP + Succinate + CoA <=> ADP + Orthophosphate + Succinyl-CoA (R00405, EC 6.2.1.5). Catalysed by succinyl-CoA synthetase alpha subunit: sucD (GD442_18440); succinyl-CoA synthetase beta subunit: sucC (GD442_18445).
Glycerone phosphate => Methylglyoxal. Glycerone phosphate <=> Methylglyoxal + Orthophosphate (R01016, EC 4.2.3.3). Catalysed by methylglyoxal synthase: mgsA (GD442_07485).

## Modules complete in this genome
Methylcitrate cycle (M00982)
